One subsystem of universe_draft (cdanielmachado/carveme), a genome-scale metabolic model of an organism or community that the file does not name: 7 reactions.
The model file names no subsystems; reactions are grouped by the subsystem or pathway that their identifiers have in BiGG, VMH, KEGG or MetaCyc, so a group may be only a fragment of its pathway.

reaction | equation | compartment | EC | gene rule | PMID
Pyrophasphatase (dephospho-CoA, extracellular) | H2O + Dephospho-CoA <-> AMP + 2 H+ + Pantetheine 4'-phosphate | extracellular space | 3.6.1.9 | - | -
Phosphatase, Extracellular | H2O + Pantetheine 4'-phosphate <-> Phosphate + Pantetheine | extracellular space | 3.1.3.- | - | -
ATP:pantothenate 4-phosphotransferase Pantothenate and CoA biosynthesis EC:2.7.1.33 | ATP + Pantetheine <-> ADP + H+ + Pantetheine 4'-phosphate | mitochondria | 2.7.1.33, 2.7.1.34 | - | -
N-[(R)-4-Phosphopantothenoyl]-L-cysteine carboxy-lyase Pantothenate and CoA biosynthesis EC:4.1.1.36 | H+ + N-((R)-4-Phosphopantothenoyl)-L-cysteine <-> CO2 + Pantetheine 4'-phosphate | mitochondria | 4.1.1.36 | - | -
N-((R)-Pantothenoyl)-L-cysteine carboxy-lyase Pantothenate and CoA biosynthesis EC:4.1.1.30 | H+ + N-[(R)-pantothenoyl]-L-cysteinate <-> CO2 + Pantetheine | cytosol | 4.1.1.30 | - | -
[Acyl-carrier-protein] 4-pantetheine-phosphohydrolase Pantothenate and CoA biosynthesis EC:3.1.4.14 | Acyl carrier protein + H2O <-> Pantetheine 4'-phosphate + Apo-ACP | cytosol | 3.1.4.14 | - | -
CoA:apo-[acyl-carrier-protein] pantetheinephosphotransferase Pantothenate and CoA biosynthesis EC:2.7.8.7 | CoA + Apo-ACP <-> Acyl carrier protein + Adenosine 3',5'-bisphosphate | cytosol | 2.7.8.7 | - | -

Subsystem: COA SYNTHESIS